One subsystem of 1319.3 (emmamglass/Bacterial_Pathogens_GENRE_Database), a genome-scale metabolic model of Streptococcus sp. 'group B': 3 reactions and 2 genes.
The model file names no subsystems; reactions are grouped by the subsystem or pathway that their identifiers have in BiGG, VMH, KEGG or MetaCyc, so a group may be only a fragment of its pathway.
The model names genes by KEGG entries, such as san:gbs1289. These are probably homologs, not this organism's own genes.

- L-histidinol-phosphate + H2O -> L-Histidinol + Phosphate in the cytosol. HISTIDPHOS-RXN (EC 3.1.3.15), encoded by san:gbs1289.
- phosphoribulosylformimino-AICAR-phosphate + L-Glutamine -> D-erythro-imidazol-glycerol-phosphate + L-Glutamate + H+ + AICAR in the cytosol. GLUTAMIDOTRANS-RXN (EC 2.4.2.-, 4.1.3.-, 4.3.2.10), encoded by rsy:RSUY_05230.
- H+ + L-Histidine -> Histamine + CO2 in the cytosol. L-Histidine Carboxy-Lyase (Histamine-Forming) (EC 4.1.1.22, 4.1.1.28), no gene assigned.

Genes: san:gbs1289, rsy:RSUY_05230

Subsystem: Histidine metabolism